modelSCE_EST (edkerk/pcSecYeastSpecies): Reactions with no subsystem (part 66 of 132)
Organism: Saccharomyces cerevisiae S288C
21264 reactions and 874 genes.

12547. MLCL (2-18:1, 3-18:1, 4-16:1):PC (1-18:1, 2-16:1) acyltransferase, mitochondrial membrane (r_2695_rvs)
   cardiolipin (1-16:1, 2-18:1, 3-18:1, 4-16:1) + 1-acylglycerophosphocholine (18:1) -> monolysocardiolipin (2-18:1, 3-18:1, 4-16:1) + phosphatidylcholine (1-18:1, 2-16:1)  (mitochondrial membrane)
   Genes: TAZ1

12548. MLCL (2-18:1, 3-18:1, 4-16:1):PC (1-18:1, 2-16:1) acyltransferase, mitochondrial membrane (r_2695_fwd)
   monolysocardiolipin (2-18:1, 3-18:1, 4-16:1) + phosphatidylcholine (1-18:1, 2-16:1) -> cardiolipin (1-16:1, 2-18:1, 3-18:1, 4-16:1) + 1-acylglycerophosphocholine (18:1)  (mitochondrial membrane)
   Genes: TAZ1

12549. MLCL (1-16:1, 2-18:1, 4-16:1):PC (1-16:0, 2-18:1) acyltransferase, mitochondrial membrane (r_2800_rvs)
   cardiolipin (1-16:1, 2-18:1, 3-18:1, 4-16:1) + 1-acylglycerophosphocholine (16:0) -> monolysocardiolipin (1-16:1, 2-18:1, 4-16:1) + phosphatidylcholine (1-16:0, 2-18:1)  (mitochondrial membrane)
   Genes: TAZ1

12550. MLCL (1-16:1, 2-18:1, 4-16:1):PC (1-16:1, 2-18:1) acyltransferase, mitochondrial membrane (r_2801_fwd)
   monolysocardiolipin (1-16:1, 2-18:1, 4-16:1) + phosphatidylcholine (1-16:1, 2-18:1) -> cardiolipin (1-16:1, 2-18:1, 3-18:1, 4-16:1) + 1-acylglycerophosphocholine (16:1)  (mitochondrial membrane)
   Genes: TAZ1

12551. MLCL (1-16:1, 2-18:1, 4-16:1):PC (1-16:1, 2-18:1) acyltransferase, mitochondrial membrane (r_2801_rvs)
   cardiolipin (1-16:1, 2-18:1, 3-18:1, 4-16:1) + 1-acylglycerophosphocholine (16:1) -> monolysocardiolipin (1-16:1, 2-18:1, 4-16:1) + phosphatidylcholine (1-16:1, 2-18:1)  (mitochondrial membrane)
   Genes: TAZ1

12552. MLCL (1-16:1, 2-18:1, 4-16:1):PC (1-18:0, 2-18:1) acyltransferase, mitochondrial membrane (r_2802_fwd)
   monolysocardiolipin (1-16:1, 2-18:1, 4-16:1) + phosphatidylcholine (1-18:0, 2-18:1) -> cardiolipin (1-16:1, 2-18:1, 3-18:1, 4-16:1) + 1-acylglycerophosphocholine (18:0)  (mitochondrial membrane)
   Genes: TAZ1

12553. MLCL (1-16:1, 2-18:1, 4-16:1):PC (1-18:0, 2-18:1) acyltransferase, mitochondrial membrane (r_2802_rvs)
   cardiolipin (1-16:1, 2-18:1, 3-18:1, 4-16:1) + 1-acylglycerophosphocholine (18:0) -> monolysocardiolipin (1-16:1, 2-18:1, 4-16:1) + phosphatidylcholine (1-18:0, 2-18:1)  (mitochondrial membrane)
   Genes: TAZ1

12554. MLCL (1-16:1, 2-18:1, 4-16:1):PC (1-18:1, 2-18:1) acyltransferase, mitochondrial membrane (r_2803_fwd)
   monolysocardiolipin (1-16:1, 2-18:1, 4-16:1) + phosphatidylcholine (1-18:1, 2-18:1) -> cardiolipin (1-16:1, 2-18:1, 3-18:1, 4-16:1) + 1-acylglycerophosphocholine (18:1)  (mitochondrial membrane)
   Genes: TAZ1

12555. MLCL (1-16:1, 2-18:1, 4-16:1):PC (1-18:1, 2-18:1) acyltransferase, mitochondrial membrane (r_2803_rvs)
   cardiolipin (1-16:1, 2-18:1, 3-18:1, 4-16:1) + 1-acylglycerophosphocholine (18:1) -> monolysocardiolipin (1-16:1, 2-18:1, 4-16:1) + phosphatidylcholine (1-18:1, 2-18:1)  (mitochondrial membrane)
   Genes: TAZ1

12556. MLCL (2-18:1, 3-16:1, 4-16:1):PC (1-18:1, 2-18:1) acyltransferase, mitochondrial membrane (r_2683_fwd)
   monolysocardiolipin (2-18:1, 3-16:1, 4-16:1) + phosphatidylcholine (1-18:1, 2-18:1) -> 1-acylglycerophosphocholine (18:1) + cardiolipin (1-18:1, 2-18:1, 3-16:1, 4-16:1)  (mitochondrial membrane)
   Genes: TAZ1

12557. MLCL (2-16:1, 3-16:0, 4-18:1):PC (1-18:1, 2-18:1) acyltransferase, mitochondrial membrane (r_2659_rvs)
   cardiolipin (1-18:1, 2-16:1, 3-16:0, 4-18:1) + 1-acylglycerophosphocholine (18:1) -> monolysocardiolipin (2-16:1, 3-16:0, 4-18:1) + phosphatidylcholine (1-18:1, 2-18:1)  (mitochondrial membrane)
   Genes: TAZ1

12558. MLCL (2-18:1, 3-18:0, 4-16:1):PC (1-18:1, 2-18:1) acyltransferase, mitochondrial membrane (r_2691_fwd)
   monolysocardiolipin (2-18:1, 3-18:0, 4-16:1) + phosphatidylcholine (1-18:1, 2-18:1) -> 1-acylglycerophosphocholine (18:1) + cardiolipin (1-18:1, 2-18:1, 3-18:0, 4-16:1)  (mitochondrial membrane)
   Genes: TAZ1

12559. MLCL (2-18:1, 3-16:0, 4-16:1):PC (1-18:1, 2-16:1) acyltransferase, mitochondrial membrane (r_2671_rvs)
   cardiolipin (1-16:1, 2-18:1, 3-16:0, 4-16:1) + 1-acylglycerophosphocholine (18:1) -> monolysocardiolipin (2-18:1, 3-16:0, 4-16:1) + phosphatidylcholine (1-18:1, 2-16:1)  (mitochondrial membrane)
   Genes: TAZ1

12560. MLCL (2-18:1, 3-16:0, 4-16:1):PC (1-16:1, 2-16:1) acyltransferase, mitochondrial membrane (r_2669_fwd)
   monolysocardiolipin (2-18:1, 3-16:0, 4-16:1) + phosphatidylcholine (1-16:1, 2-16:1) -> cardiolipin (1-16:1, 2-18:1, 3-16:0, 4-16:1) + 1-acylglycerophosphocholine (16:1)  (mitochondrial membrane)
   Genes: TAZ1

12561. MLCL (2-18:1, 3-16:0, 4-16:1):PC (1-16:0, 2-16:1) acyltransferase, mitochondrial membrane (r_2668_rvs)
   cardiolipin (1-16:1, 2-18:1, 3-16:0, 4-16:1) + 1-acylglycerophosphocholine (16:0) -> monolysocardiolipin (2-18:1, 3-16:0, 4-16:1) + phosphatidylcholine (1-16:0, 2-16:1)  (mitochondrial membrane)
   Genes: TAZ1

12562. MLCL (2-18:1, 3-16:0, 4-16:1):PC (1-18:0, 2-16:1) acyltransferase, mitochondrial membrane (r_2670_fwd)
   monolysocardiolipin (2-18:1, 3-16:0, 4-16:1) + phosphatidylcholine (1-18:0, 2-16:1) -> cardiolipin (1-16:1, 2-18:1, 3-16:0, 4-16:1) + 1-acylglycerophosphocholine (18:0)  (mitochondrial membrane)
   Genes: TAZ1

12563. MLCL (2-18:1, 3-16:0, 4-16:1):PC (1-16:1, 2-16:1) acyltransferase, mitochondrial membrane (r_2669_rvs)
   cardiolipin (1-16:1, 2-18:1, 3-16:0, 4-16:1) + 1-acylglycerophosphocholine (16:1) -> monolysocardiolipin (2-18:1, 3-16:0, 4-16:1) + phosphatidylcholine (1-16:1, 2-16:1)  (mitochondrial membrane)
   Genes: TAZ1

12564. MLCL (2-18:1, 3-16:0, 4-16:1):PC (1-18:1, 2-16:1) acyltransferase, mitochondrial membrane (r_2671_fwd)
   monolysocardiolipin (2-18:1, 3-16:0, 4-16:1) + phosphatidylcholine (1-18:1, 2-16:1) -> cardiolipin (1-16:1, 2-18:1, 3-16:0, 4-16:1) + 1-acylglycerophosphocholine (18:1)  (mitochondrial membrane)
   Genes: TAZ1

12565. MLCL (2-18:1, 3-16:0, 4-16:1):PC (1-18:1, 2-18:1) acyltransferase, mitochondrial membrane (r_2675_rvs)
   1-acylglycerophosphocholine (18:1) + cardiolipin (1-18:1, 2-18:1, 3-16:0, 4-16:1) -> monolysocardiolipin (2-18:1, 3-16:0, 4-16:1) + phosphatidylcholine (1-18:1, 2-18:1)  (mitochondrial membrane)
   Genes: TAZ1

12566. MLCL (2-18:1, 3-16:0, 4-16:1):PC (1-16:0, 2-18:1) acyltransferase, mitochondrial membrane (r_2672_fwd)
   monolysocardiolipin (2-18:1, 3-16:0, 4-16:1) + phosphatidylcholine (1-16:0, 2-18:1) -> 1-acylglycerophosphocholine (16:0) + cardiolipin (1-18:1, 2-18:1, 3-16:0, 4-16:1)  (mitochondrial membrane)
   Genes: TAZ1

12567. MLCL (2-18:1, 3-16:0, 4-16:1):PC (1-16:0, 2-18:1) acyltransferase, mitochondrial membrane (r_2672_rvs)
   1-acylglycerophosphocholine (16:0) + cardiolipin (1-18:1, 2-18:1, 3-16:0, 4-16:1) -> monolysocardiolipin (2-18:1, 3-16:0, 4-16:1) + phosphatidylcholine (1-16:0, 2-18:1)  (mitochondrial membrane)
   Genes: TAZ1

12568. MLCL (2-18:1, 3-16:0, 4-16:1):PC (1-16:1, 2-18:1) acyltransferase, mitochondrial membrane (r_2673_fwd)
   monolysocardiolipin (2-18:1, 3-16:0, 4-16:1) + phosphatidylcholine (1-16:1, 2-18:1) -> 1-acylglycerophosphocholine (16:1) + cardiolipin (1-18:1, 2-18:1, 3-16:0, 4-16:1)  (mitochondrial membrane)
   Genes: TAZ1

12569. MLCL (2-18:1, 3-16:0, 4-16:1):PC (1-16:1, 2-18:1) acyltransferase, mitochondrial membrane (r_2673_rvs)
   1-acylglycerophosphocholine (16:1) + cardiolipin (1-18:1, 2-18:1, 3-16:0, 4-16:1) -> monolysocardiolipin (2-18:1, 3-16:0, 4-16:1) + phosphatidylcholine (1-16:1, 2-18:1)  (mitochondrial membrane)
   Genes: TAZ1

12570. MLCL (2-18:1, 3-16:1, 4-16:1):PC (1-16:1, 2-18:1) acyltransferase, mitochondrial membrane (r_2681_fwd)
   monolysocardiolipin (2-18:1, 3-16:1, 4-16:1) + phosphatidylcholine (1-16:1, 2-18:1) -> 1-acylglycerophosphocholine (16:1) + cardiolipin (1-18:1, 2-18:1, 3-16:1, 4-16:1)  (mitochondrial membrane)
   Genes: TAZ1

12571. MLCL (2-18:1, 3-16:1, 4-16:1):PC (1-16:1, 2-18:1) acyltransferase, mitochondrial membrane (r_2681_rvs)
   1-acylglycerophosphocholine (16:1) + cardiolipin (1-18:1, 2-18:1, 3-16:1, 4-16:1) -> monolysocardiolipin (2-18:1, 3-16:1, 4-16:1) + phosphatidylcholine (1-16:1, 2-18:1)  (mitochondrial membrane)
   Genes: TAZ1

12572. MLCL (2-18:1, 3-16:1, 4-16:1):PC (1-16:0, 2-18:1) acyltransferase, mitochondrial membrane (r_2680_fwd)
   monolysocardiolipin (2-18:1, 3-16:1, 4-16:1) + phosphatidylcholine (1-16:0, 2-18:1) -> 1-acylglycerophosphocholine (16:0) + cardiolipin (1-18:1, 2-18:1, 3-16:1, 4-16:1)  (mitochondrial membrane)
   Genes: TAZ1

12573. MLCL (2-18:1, 3-16:1, 4-16:1):PC (1-16:0, 2-18:1) acyltransferase, mitochondrial membrane (r_2680_rvs)
   1-acylglycerophosphocholine (16:0) + cardiolipin (1-18:1, 2-18:1, 3-16:1, 4-16:1) -> monolysocardiolipin (2-18:1, 3-16:1, 4-16:1) + phosphatidylcholine (1-16:0, 2-18:1)  (mitochondrial membrane)
   Genes: TAZ1

12574. MLCL (2-18:1, 3-16:1, 4-16:1):PC (1-18:0, 2-18:1) acyltransferase, mitochondrial membrane (r_2682_fwd)
   monolysocardiolipin (2-18:1, 3-16:1, 4-16:1) + phosphatidylcholine (1-18:0, 2-18:1) -> 1-acylglycerophosphocholine (18:0) + cardiolipin (1-18:1, 2-18:1, 3-16:1, 4-16:1)  (mitochondrial membrane)
   Genes: TAZ1

12575. MLCL (2-18:1, 3-16:0, 4-16:1):PC (1-18:0, 2-18:1) acyltransferase, mitochondrial membrane (r_2674_rvs)
   1-acylglycerophosphocholine (18:0) + cardiolipin (1-18:1, 2-18:1, 3-16:0, 4-16:1) -> monolysocardiolipin (2-18:1, 3-16:0, 4-16:1) + phosphatidylcholine (1-18:0, 2-18:1)  (mitochondrial membrane)
   Genes: TAZ1

12576. MLCL (2-18:1, 3-18:0, 4-16:1):PC (1-18:0, 2-18:1) acyltransferase, mitochondrial membrane (r_2690_fwd)
   monolysocardiolipin (2-18:1, 3-18:0, 4-16:1) + phosphatidylcholine (1-18:0, 2-18:1) -> 1-acylglycerophosphocholine (18:0) + cardiolipin (1-18:1, 2-18:1, 3-18:0, 4-16:1)  (mitochondrial membrane)
   Genes: TAZ1

12577. MLCL (2-18:1, 3-16:1, 4-16:1):PC (1-18:0, 2-18:1) acyltransferase, mitochondrial membrane (r_2682_rvs)
   1-acylglycerophosphocholine (18:0) + cardiolipin (1-18:1, 2-18:1, 3-16:1, 4-16:1) -> monolysocardiolipin (2-18:1, 3-16:1, 4-16:1) + phosphatidylcholine (1-18:0, 2-18:1)  (mitochondrial membrane)
   Genes: TAZ1

12578. MLCL (2-18:1, 3-18:1, 4-16:1):PC (1-18:0, 2-18:1) acyltransferase, mitochondrial membrane (r_2698_fwd)
   monolysocardiolipin (2-18:1, 3-18:1, 4-16:1) + phosphatidylcholine (1-18:0, 2-18:1) -> 1-acylglycerophosphocholine (18:0) + cardiolipin (1-18:1, 2-18:1, 3-18:1, 4-16:1)  (mitochondrial membrane)
   Genes: TAZ1

12579. MLCL (2-18:1, 3-18:0, 4-16:1):PC (1-18:0, 2-16:1) acyltransferase, mitochondrial membrane (r_2686_rvs)
   cardiolipin (1-16:1, 2-18:1, 3-18:0, 4-16:1) + 1-acylglycerophosphocholine (18:0) -> monolysocardiolipin (2-18:1, 3-18:0, 4-16:1) + phosphatidylcholine (1-18:0, 2-16:1)  (mitochondrial membrane)
   Genes: TAZ1

12580. MLCL (2-18:1, 3-18:0, 4-16:1):PC (1-16:0, 2-16:1) acyltransferase, mitochondrial membrane (r_2684_fwd)
   monolysocardiolipin (2-18:1, 3-18:0, 4-16:1) + phosphatidylcholine (1-16:0, 2-16:1) -> cardiolipin (1-16:1, 2-18:1, 3-18:0, 4-16:1) + 1-acylglycerophosphocholine (16:0)  (mitochondrial membrane)
   Genes: TAZ1

12581. CL (1-16:1, 2-18:1, 3-18:0, 4-16:1) phospholipase (3-position), mitochondrial membrane (r_2618)
   H2O + cardiolipin (1-16:1, 2-18:1, 3-18:0, 4-16:1) -> H+ + stearate + monolysocardiolipin (1-16:1, 2-18:1, 4-16:1)  (mitochondrial membrane)
   Genes: CLD1

12582. MLCL (2-18:1, 3-18:0, 4-16:1):PC (1-16:0, 2-16:1) acyltransferase, mitochondrial membrane (r_2684_rvs)
   cardiolipin (1-16:1, 2-18:1, 3-18:0, 4-16:1) + 1-acylglycerophosphocholine (16:0) -> monolysocardiolipin (2-18:1, 3-18:0, 4-16:1) + phosphatidylcholine (1-16:0, 2-16:1)  (mitochondrial membrane)
   Genes: TAZ1

12583. MLCL (2-18:1, 3-18:0, 4-16:1):PC (1-16:1, 2-16:1) acyltransferase, mitochondrial membrane (r_2685_fwd)
   monolysocardiolipin (2-18:1, 3-18:0, 4-16:1) + phosphatidylcholine (1-16:1, 2-16:1) -> cardiolipin (1-16:1, 2-18:1, 3-18:0, 4-16:1) + 1-acylglycerophosphocholine (16:1)  (mitochondrial membrane)
   Genes: TAZ1

12584. MLCL (2-18:1, 3-18:0, 4-16:1):PC (1-16:1, 2-16:1) acyltransferase, mitochondrial membrane (r_2685_rvs)
   cardiolipin (1-16:1, 2-18:1, 3-18:0, 4-16:1) + 1-acylglycerophosphocholine (16:1) -> monolysocardiolipin (2-18:1, 3-18:0, 4-16:1) + phosphatidylcholine (1-16:1, 2-16:1)  (mitochondrial membrane)
   Genes: TAZ1

12585. MLCL (2-18:1, 3-18:0, 4-16:1):PC (1-18:0, 2-16:1) acyltransferase, mitochondrial membrane (r_2686_fwd)
   monolysocardiolipin (2-18:1, 3-18:0, 4-16:1) + phosphatidylcholine (1-18:0, 2-16:1) -> cardiolipin (1-16:1, 2-18:1, 3-18:0, 4-16:1) + 1-acylglycerophosphocholine (18:0)  (mitochondrial membrane)
   Genes: TAZ1

12586. MLCL (2-18:1, 3-18:0, 4-16:1):PC (1-18:1, 2-16:1) acyltransferase, mitochondrial membrane (r_2687_rvs)
   cardiolipin (1-16:1, 2-18:1, 3-18:0, 4-16:1) + 1-acylglycerophosphocholine (18:1) -> monolysocardiolipin (2-18:1, 3-18:0, 4-16:1) + phosphatidylcholine (1-18:1, 2-16:1)  (mitochondrial membrane)
   Genes: TAZ1

12587. MLCL (2-18:1, 3-18:0, 4-16:1):PC (1-18:1, 2-16:1) acyltransferase, mitochondrial membrane (r_2687_fwd)
   monolysocardiolipin (2-18:1, 3-18:0, 4-16:1) + phosphatidylcholine (1-18:1, 2-16:1) -> cardiolipin (1-16:1, 2-18:1, 3-18:0, 4-16:1) + 1-acylglycerophosphocholine (18:1)  (mitochondrial membrane)
   Genes: TAZ1

12588. MLCL (2-18:1, 3-16:1, 4-16:1):PC (1-18:1, 2-18:1) acyltransferase, mitochondrial membrane (r_2683_rvs)
   1-acylglycerophosphocholine (18:1) + cardiolipin (1-18:1, 2-18:1, 3-16:1, 4-16:1) -> monolysocardiolipin (2-18:1, 3-16:1, 4-16:1) + phosphatidylcholine (1-18:1, 2-18:1)  (mitochondrial membrane)
   Genes: TAZ1

12589. MLCL (2-18:1, 3-18:1, 4-16:1):PC (1-18:1, 2-18:1) acyltransferase, mitochondrial membrane (r_2699_fwd)
   monolysocardiolipin (2-18:1, 3-18:1, 4-16:1) + phosphatidylcholine (1-18:1, 2-18:1) -> 1-acylglycerophosphocholine (18:1) + cardiolipin (1-18:1, 2-18:1, 3-18:1, 4-16:1)  (mitochondrial membrane)
   Genes: TAZ1

12590. MLCL (2-18:1, 3-18:0, 4-16:1):PC (1-18:1, 2-18:1) acyltransferase, mitochondrial membrane (r_2691_rvs)
   1-acylglycerophosphocholine (18:1) + cardiolipin (1-18:1, 2-18:1, 3-18:0, 4-16:1) -> monolysocardiolipin (2-18:1, 3-18:0, 4-16:1) + phosphatidylcholine (1-18:1, 2-18:1)  (mitochondrial membrane)
   Genes: TAZ1

12591. MLCL (2-18:1, 3-18:0, 4-16:1):PC (1-16:0, 2-18:1) acyltransferase, mitochondrial membrane (r_2688_fwd)
   monolysocardiolipin (2-18:1, 3-18:0, 4-16:1) + phosphatidylcholine (1-16:0, 2-18:1) -> 1-acylglycerophosphocholine (16:0) + cardiolipin (1-18:1, 2-18:1, 3-18:0, 4-16:1)  (mitochondrial membrane)
   Genes: TAZ1

12592. MLCL (2-18:1, 3-18:0, 4-16:1):PC (1-16:0, 2-18:1) acyltransferase, mitochondrial membrane (r_2688_rvs)
   1-acylglycerophosphocholine (16:0) + cardiolipin (1-18:1, 2-18:1, 3-18:0, 4-16:1) -> monolysocardiolipin (2-18:1, 3-18:0, 4-16:1) + phosphatidylcholine (1-16:0, 2-18:1)  (mitochondrial membrane)
   Genes: TAZ1

12593. MLCL (2-18:1, 3-18:0, 4-16:1):PC (1-16:1, 2-18:1) acyltransferase, mitochondrial membrane (r_2689_fwd)
   monolysocardiolipin (2-18:1, 3-18:0, 4-16:1) + phosphatidylcholine (1-16:1, 2-18:1) -> 1-acylglycerophosphocholine (16:1) + cardiolipin (1-18:1, 2-18:1, 3-18:0, 4-16:1)  (mitochondrial membrane)
   Genes: TAZ1

12594. MLCL (2-18:1, 3-18:0, 4-16:1):PC (1-16:1, 2-18:1) acyltransferase, mitochondrial membrane (r_2689_rvs)
   1-acylglycerophosphocholine (16:1) + cardiolipin (1-18:1, 2-18:1, 3-18:0, 4-16:1) -> monolysocardiolipin (2-18:1, 3-18:0, 4-16:1) + phosphatidylcholine (1-16:1, 2-18:1)  (mitochondrial membrane)
   Genes: TAZ1

12595. MLCL (2-18:1, 3-18:1, 4-16:1):PC (1-16:1, 2-18:1) acyltransferase, mitochondrial membrane (r_2697_fwd)
   monolysocardiolipin (2-18:1, 3-18:1, 4-16:1) + phosphatidylcholine (1-16:1, 2-18:1) -> 1-acylglycerophosphocholine (16:1) + cardiolipin (1-18:1, 2-18:1, 3-18:1, 4-16:1)  (mitochondrial membrane)
   Genes: TAZ1

12596. MLCL (2-18:1, 3-18:1, 4-16:1):PC (1-16:1, 2-18:1) acyltransferase, mitochondrial membrane (r_2697_rvs)
   1-acylglycerophosphocholine (16:1) + cardiolipin (1-18:1, 2-18:1, 3-18:1, 4-16:1) -> monolysocardiolipin (2-18:1, 3-18:1, 4-16:1) + phosphatidylcholine (1-16:1, 2-18:1)  (mitochondrial membrane)
   Genes: TAZ1

12597. MLCL (2-18:1, 3-18:1, 4-16:1):PC (1-16:0, 2-18:1) acyltransferase, mitochondrial membrane (r_2696_fwd)
   monolysocardiolipin (2-18:1, 3-18:1, 4-16:1) + phosphatidylcholine (1-16:0, 2-18:1) -> 1-acylglycerophosphocholine (16:0) + cardiolipin (1-18:1, 2-18:1, 3-18:1, 4-16:1)  (mitochondrial membrane)
   Genes: TAZ1

12598. MLCL (2-18:1, 3-18:1, 4-16:1):PC (1-16:0, 2-18:1) acyltransferase, mitochondrial membrane (r_2696_rvs)
   1-acylglycerophosphocholine (16:0) + cardiolipin (1-18:1, 2-18:1, 3-18:1, 4-16:1) -> monolysocardiolipin (2-18:1, 3-18:1, 4-16:1) + phosphatidylcholine (1-16:0, 2-18:1)  (mitochondrial membrane)
   Genes: TAZ1

12599. MLCL (2-18:1, 3-16:0, 4-18:1):PC (1-16:0, 2-18:1) acyltransferase, mitochondrial membrane (r_2704_fwd)
   monolysocardiolipin (2-18:1, 3-16:0, 4-18:1) + phosphatidylcholine (1-16:0, 2-18:1) -> 1-acylglycerophosphocholine (16:0) + cardiolipin (1-18:1, 2-18:1, 3-16:0, 4-18:1)  (mitochondrial membrane)
   Genes: TAZ1

12600. MLCL (2-18:1, 3-16:0, 4-18:1):PC (1-16:0, 2-16:1) acyltransferase, mitochondrial membrane (r_2700_rvs)
   cardiolipin (1-16:1, 2-18:1, 3-16:0, 4-18:1) + 1-acylglycerophosphocholine (16:0) -> monolysocardiolipin (2-18:1, 3-16:0, 4-18:1) + phosphatidylcholine (1-16:0, 2-16:1)  (mitochondrial membrane)
   Genes: TAZ1

12601. MLCL (2-18:1, 3-16:0, 4-18:1):PC (1-16:0, 2-16:1) acyltransferase, mitochondrial membrane (r_2700_fwd)
   monolysocardiolipin (2-18:1, 3-16:0, 4-18:1) + phosphatidylcholine (1-16:0, 2-16:1) -> cardiolipin (1-16:1, 2-18:1, 3-16:0, 4-18:1) + 1-acylglycerophosphocholine (16:0)  (mitochondrial membrane)
   Genes: TAZ1

12602. CL (1-16:1, 2-18:1, 3-16:0, 4-18:1) phospholipase (3-position), mitochondrial membrane (r_2619)
   H2O + cardiolipin (1-16:1, 2-18:1, 3-16:0, 4-18:1) -> H+ + palmitate + monolysocardiolipin (1-16:1, 2-18:1, 4-18:1)  (mitochondrial membrane)
   Genes: CLD1

12603. MLCL (1-16:1, 2-18:1, 4-18:1):PC (1-16:0, 2-16:1) acyltransferase, mitochondrial membrane (r_2804_fwd)
   monolysocardiolipin (1-16:1, 2-18:1, 4-18:1) + phosphatidylcholine (1-16:0, 2-16:1) -> cardiolipin (1-16:1, 2-18:1, 3-16:1, 4-18:1) + 1-acylglycerophosphocholine (16:0)  (mitochondrial membrane)
   Genes: TAZ1

12604. MLCL (2-18:1, 3-16:1, 4-18:1):PC (1-16:0, 2-16:1) acyltransferase, mitochondrial membrane (r_2708_rvs)
   cardiolipin (1-16:1, 2-18:1, 3-16:1, 4-18:1) + 1-acylglycerophosphocholine (16:0) -> monolysocardiolipin (2-18:1, 3-16:1, 4-18:1) + phosphatidylcholine (1-16:0, 2-16:1)  (mitochondrial membrane)
   Genes: TAZ1

12605. MLCL (2-18:1, 3-16:1, 4-18:1):PC (1-16:0, 2-16:1) acyltransferase, mitochondrial membrane (r_2708_fwd)
   monolysocardiolipin (2-18:1, 3-16:1, 4-18:1) + phosphatidylcholine (1-16:0, 2-16:1) -> cardiolipin (1-16:1, 2-18:1, 3-16:1, 4-18:1) + 1-acylglycerophosphocholine (16:0)  (mitochondrial membrane)
   Genes: TAZ1

12606. MLCL (2-18:1, 3-16:1, 4-18:1):PC (1-16:1, 2-16:1) acyltransferase, mitochondrial membrane (r_2709_rvs)
   cardiolipin (1-16:1, 2-18:1, 3-16:1, 4-18:1) + 1-acylglycerophosphocholine (16:1) -> monolysocardiolipin (2-18:1, 3-16:1, 4-18:1) + phosphatidylcholine (1-16:1, 2-16:1)  (mitochondrial membrane)
   Genes: TAZ1

12607. MLCL (2-18:1, 3-16:1, 4-18:1):PC (1-16:1, 2-16:1) acyltransferase, mitochondrial membrane (r_2709_fwd)
   monolysocardiolipin (2-18:1, 3-16:1, 4-18:1) + phosphatidylcholine (1-16:1, 2-16:1) -> cardiolipin (1-16:1, 2-18:1, 3-16:1, 4-18:1) + 1-acylglycerophosphocholine (16:1)  (mitochondrial membrane)
   Genes: TAZ1

12608. MLCL (2-18:1, 3-16:1, 4-18:1):PC (1-18:0, 2-16:1) acyltransferase, mitochondrial membrane (r_2710_rvs)
   cardiolipin (1-16:1, 2-18:1, 3-16:1, 4-18:1) + 1-acylglycerophosphocholine (18:0) -> monolysocardiolipin (2-18:1, 3-16:1, 4-18:1) + phosphatidylcholine (1-18:0, 2-16:1)  (mitochondrial membrane)
   Genes: TAZ1

12609. MLCL (2-18:1, 3-16:1, 4-18:1):PC (1-18:0, 2-16:1) acyltransferase, mitochondrial membrane (r_2710_fwd)
   monolysocardiolipin (2-18:1, 3-16:1, 4-18:1) + phosphatidylcholine (1-18:0, 2-16:1) -> cardiolipin (1-16:1, 2-18:1, 3-16:1, 4-18:1) + 1-acylglycerophosphocholine (18:0)  (mitochondrial membrane)
   Genes: TAZ1

12610. MLCL (2-18:1, 3-16:1, 4-18:1):PC (1-18:1, 2-16:1) acyltransferase, mitochondrial membrane (r_2711_rvs)
   cardiolipin (1-16:1, 2-18:1, 3-16:1, 4-18:1) + 1-acylglycerophosphocholine (18:1) -> monolysocardiolipin (2-18:1, 3-16:1, 4-18:1) + phosphatidylcholine (1-18:1, 2-16:1)  (mitochondrial membrane)
   Genes: TAZ1

12611. MLCL (2-18:1, 3-16:1, 4-18:1):PC (1-18:1, 2-16:1) acyltransferase, mitochondrial membrane (r_2711_fwd)
   monolysocardiolipin (2-18:1, 3-16:1, 4-18:1) + phosphatidylcholine (1-18:1, 2-16:1) -> cardiolipin (1-16:1, 2-18:1, 3-16:1, 4-18:1) + 1-acylglycerophosphocholine (18:1)  (mitochondrial membrane)
   Genes: TAZ1

12612. MLCL (1-16:1, 2-18:1, 4-18:1):PC (1-16:0, 2-16:1) acyltransferase, mitochondrial membrane (r_2804_rvs)
   cardiolipin (1-16:1, 2-18:1, 3-16:1, 4-18:1) + 1-acylglycerophosphocholine (16:0) -> monolysocardiolipin (1-16:1, 2-18:1, 4-18:1) + phosphatidylcholine (1-16:0, 2-16:1)  (mitochondrial membrane)
   Genes: TAZ1

12613. MLCL (1-16:1, 2-18:1, 4-18:1):PC (1-16:1, 2-16:1) acyltransferase, mitochondrial membrane (r_2805_fwd)
   monolysocardiolipin (1-16:1, 2-18:1, 4-18:1) + phosphatidylcholine (1-16:1, 2-16:1) -> cardiolipin (1-16:1, 2-18:1, 3-16:1, 4-18:1) + 1-acylglycerophosphocholine (16:1)  (mitochondrial membrane)
   Genes: TAZ1

12614. MLCL (1-16:1, 2-18:1, 4-18:1):PC (1-16:1, 2-16:1) acyltransferase, mitochondrial membrane (r_2805_rvs)
   cardiolipin (1-16:1, 2-18:1, 3-16:1, 4-18:1) + 1-acylglycerophosphocholine (16:1) -> monolysocardiolipin (1-16:1, 2-18:1, 4-18:1) + phosphatidylcholine (1-16:1, 2-16:1)  (mitochondrial membrane)
   Genes: TAZ1

12615. MLCL (1-16:1, 2-18:1, 4-18:1):PC (1-18:0, 2-16:1) acyltransferase, mitochondrial membrane (r_2806_fwd)
   monolysocardiolipin (1-16:1, 2-18:1, 4-18:1) + phosphatidylcholine (1-18:0, 2-16:1) -> cardiolipin (1-16:1, 2-18:1, 3-16:1, 4-18:1) + 1-acylglycerophosphocholine (18:0)  (mitochondrial membrane)
   Genes: TAZ1

12616. MLCL (1-16:1, 2-18:1, 4-18:1):PC (1-18:0, 2-16:1) acyltransferase, mitochondrial membrane (r_2806_rvs)
   cardiolipin (1-16:1, 2-18:1, 3-16:1, 4-18:1) + 1-acylglycerophosphocholine (18:0) -> monolysocardiolipin (1-16:1, 2-18:1, 4-18:1) + phosphatidylcholine (1-18:0, 2-16:1)  (mitochondrial membrane)
   Genes: TAZ1

12617. MLCL (1-16:1, 2-18:1, 4-18:1):PC (1-18:1, 2-16:1) acyltransferase, mitochondrial membrane (r_2807_fwd)
   monolysocardiolipin (1-16:1, 2-18:1, 4-18:1) + phosphatidylcholine (1-18:1, 2-16:1) -> cardiolipin (1-16:1, 2-18:1, 3-16:1, 4-18:1) + 1-acylglycerophosphocholine (18:1)  (mitochondrial membrane)
   Genes: TAZ1

12618. MLCL (1-16:1, 2-18:1, 4-18:1):PC (1-18:1, 2-16:1) acyltransferase, mitochondrial membrane (r_2807_rvs)
   cardiolipin (1-16:1, 2-18:1, 3-16:1, 4-18:1) + 1-acylglycerophosphocholine (18:1) -> monolysocardiolipin (1-16:1, 2-18:1, 4-18:1) + phosphatidylcholine (1-18:1, 2-16:1)  (mitochondrial membrane)
   Genes: TAZ1

12619. MLCL (1-16:1, 2-18:1, 4-18:1):PC (1-16:0, 2-18:1) acyltransferase, mitochondrial membrane (r_2808_fwd)
   monolysocardiolipin (1-16:1, 2-18:1, 4-18:1) + phosphatidylcholine (1-16:0, 2-18:1) -> 1-acylglycerophosphocholine (16:0) + cardiolipin (1-16:1, 2-18:1, 3-18:1, 4-18:1)  (mitochondrial membrane)
   Genes: TAZ1

12620. MLCL (2-18:1, 3-16:0, 4-18:1):PC (1-16:0, 2-18:1) acyltransferase, mitochondrial membrane (r_2704_rvs)
   1-acylglycerophosphocholine (16:0) + cardiolipin (1-18:1, 2-18:1, 3-16:0, 4-18:1) -> monolysocardiolipin (2-18:1, 3-16:0, 4-18:1) + phosphatidylcholine (1-16:0, 2-18:1)  (mitochondrial membrane)
   Genes: TAZ1

12621. MLCL (2-18:1, 3-16:0, 4-18:1):PC (1-16:1, 2-16:1) acyltransferase, mitochondrial membrane (r_2701_fwd)
   monolysocardiolipin (2-18:1, 3-16:0, 4-18:1) + phosphatidylcholine (1-16:1, 2-16:1) -> cardiolipin (1-16:1, 2-18:1, 3-16:0, 4-18:1) + 1-acylglycerophosphocholine (16:1)  (mitochondrial membrane)
   Genes: TAZ1

12622. MLCL (2-18:1, 3-16:0, 4-18:1):PC (1-16:1, 2-16:1) acyltransferase, mitochondrial membrane (r_2701_rvs)
   cardiolipin (1-16:1, 2-18:1, 3-16:0, 4-18:1) + 1-acylglycerophosphocholine (16:1) -> monolysocardiolipin (2-18:1, 3-16:0, 4-18:1) + phosphatidylcholine (1-16:1, 2-16:1)  (mitochondrial membrane)
   Genes: TAZ1

12623. MLCL (2-18:1, 3-16:0, 4-18:1):PC (1-18:0, 2-16:1) acyltransferase, mitochondrial membrane (r_2702_fwd)
   monolysocardiolipin (2-18:1, 3-16:0, 4-18:1) + phosphatidylcholine (1-18:0, 2-16:1) -> cardiolipin (1-16:1, 2-18:1, 3-16:0, 4-18:1) + 1-acylglycerophosphocholine (18:0)  (mitochondrial membrane)
   Genes: TAZ1

12624. MLCL (2-18:1, 3-16:0, 4-18:1):PC (1-18:0, 2-16:1) acyltransferase, mitochondrial membrane (r_2702_rvs)
   cardiolipin (1-16:1, 2-18:1, 3-16:0, 4-18:1) + 1-acylglycerophosphocholine (18:0) -> monolysocardiolipin (2-18:1, 3-16:0, 4-18:1) + phosphatidylcholine (1-18:0, 2-16:1)  (mitochondrial membrane)
   Genes: TAZ1

12625. MLCL (2-18:1, 3-16:0, 4-18:1):PC (1-18:1, 2-16:1) acyltransferase, mitochondrial membrane (r_2703_fwd)
   monolysocardiolipin (2-18:1, 3-16:0, 4-18:1) + phosphatidylcholine (1-18:1, 2-16:1) -> cardiolipin (1-16:1, 2-18:1, 3-16:0, 4-18:1) + 1-acylglycerophosphocholine (18:1)  (mitochondrial membrane)
   Genes: TAZ1

12626. MLCL (2-18:1, 3-16:0, 4-18:1):PC (1-18:1, 2-16:1) acyltransferase, mitochondrial membrane (r_2703_rvs)
   cardiolipin (1-16:1, 2-18:1, 3-16:0, 4-18:1) + 1-acylglycerophosphocholine (18:1) -> monolysocardiolipin (2-18:1, 3-16:0, 4-18:1) + phosphatidylcholine (1-18:1, 2-16:1)  (mitochondrial membrane)
   Genes: TAZ1

12627. MLCL (2-18:1, 3-16:0, 4-18:1):PC (1-16:1, 2-18:1) acyltransferase, mitochondrial membrane (r_2705_fwd)
   monolysocardiolipin (2-18:1, 3-16:0, 4-18:1) + phosphatidylcholine (1-16:1, 2-18:1) -> 1-acylglycerophosphocholine (16:1) + cardiolipin (1-18:1, 2-18:1, 3-16:0, 4-18:1)  (mitochondrial membrane)
   Genes: TAZ1

12628. MLCL (2-18:1, 3-16:0, 4-18:1):PC (1-16:1, 2-18:1) acyltransferase, mitochondrial membrane (r_2705_rvs)
   1-acylglycerophosphocholine (16:1) + cardiolipin (1-18:1, 2-18:1, 3-16:0, 4-18:1) -> monolysocardiolipin (2-18:1, 3-16:0, 4-18:1) + phosphatidylcholine (1-16:1, 2-18:1)  (mitochondrial membrane)
   Genes: TAZ1

12629. MLCL (2-18:1, 3-16:0, 4-18:1):PC (1-18:0, 2-18:1) acyltransferase, mitochondrial membrane (r_2706_fwd)
   monolysocardiolipin (2-18:1, 3-16:0, 4-18:1) + phosphatidylcholine (1-18:0, 2-18:1) -> 1-acylglycerophosphocholine (18:0) + cardiolipin (1-18:1, 2-18:1, 3-16:0, 4-18:1)  (mitochondrial membrane)
   Genes: TAZ1

12630. MLCL (2-18:1, 3-18:0, 4-16:1):PC (1-18:0, 2-18:1) acyltransferase, mitochondrial membrane (r_2690_rvs)
   1-acylglycerophosphocholine (18:0) + cardiolipin (1-18:1, 2-18:1, 3-18:0, 4-16:1) -> monolysocardiolipin (2-18:1, 3-18:0, 4-16:1) + phosphatidylcholine (1-18:0, 2-18:1)  (mitochondrial membrane)
   Genes: TAZ1

12631. MLCL (2-18:1, 3-16:1, 4-18:1):PC (1-18:0, 2-18:1) acyltransferase, mitochondrial membrane (r_2714_fwd)
   monolysocardiolipin (2-18:1, 3-16:1, 4-18:1) + phosphatidylcholine (1-18:0, 2-18:1) -> 1-acylglycerophosphocholine (18:0) + cardiolipin (1-18:1, 2-18:1, 3-16:1, 4-18:1)  (mitochondrial membrane)
   Genes: TAZ1

12632. MLCL (2-18:1, 3-18:1, 4-16:1):PC (1-18:0, 2-18:1) acyltransferase, mitochondrial membrane (r_2698_rvs)
   1-acylglycerophosphocholine (18:0) + cardiolipin (1-18:1, 2-18:1, 3-18:1, 4-16:1) -> monolysocardiolipin (2-18:1, 3-18:1, 4-16:1) + phosphatidylcholine (1-18:0, 2-18:1)  (mitochondrial membrane)
   Genes: TAZ1

12633. MLCL (1-16:0, 2-16:1, 4-16:1):PC (1-18:0, 2-18:1) acyltransferase, mitochondrial membrane (r_2722_fwd)
   monolysocardiolipin (1-16:0, 2-16:1, 4-16:1) + phosphatidylcholine (1-18:0, 2-18:1) -> cardiolipin (1-16:0, 2-16:1, 3-18:1, 4-16:1) + 1-acylglycerophosphocholine (18:0)  (mitochondrial membrane)
   Genes: TAZ1

12634. CL (1-16:0, 2-16:1, 3-18:1, 4-16:1) phospholipase (1-position), mitochondrial membrane (r_2587)
   H2O + cardiolipin (1-16:0, 2-16:1, 3-18:1, 4-16:1) -> H+ + palmitate + monolysocardiolipin (2-16:1, 3-18:1, 4-16:1)  (mitochondrial membrane)
   Genes: CLD1

12635. MLCL (1-16:0, 2-16:1, 4-16:1):PC (1-16:0, 2-18:1) acyltransferase, mitochondrial membrane (r_2720_rvs)
   cardiolipin (1-16:0, 2-16:1, 3-18:1, 4-16:1) + 1-acylglycerophosphocholine (16:0) -> monolysocardiolipin (1-16:0, 2-16:1, 4-16:1) + phosphatidylcholine (1-16:0, 2-18:1)  (mitochondrial membrane)
   Genes: TAZ1

12636. MLCL (1-16:0, 2-16:1, 4-16:1):PC (1-16:0, 2-16:1) acyltransferase, mitochondrial membrane (r_2716_fwd)
   monolysocardiolipin (1-16:0, 2-16:1, 4-16:1) + phosphatidylcholine (1-16:0, 2-16:1) -> cardiolipin (1-16:0, 2-16:1, 3-16:1, 4-16:1) + 1-acylglycerophosphocholine (16:0)  (mitochondrial membrane)
   Genes: TAZ1

12637. CL (1-16:0, 2-16:1, 3-16:1, 4-16:1) phospholipase (1-position), mitochondrial membrane (r_2585)
   H2O + cardiolipin (1-16:0, 2-16:1, 3-16:1, 4-16:1) -> H+ + palmitate + monolysocardiolipin (2-16:1, 3-16:1, 4-16:1)  (mitochondrial membrane)
   Genes: CLD1

12638. MLCL (1-16:0, 2-16:1, 4-16:1):PC (1-16:0, 2-16:1) acyltransferase, mitochondrial membrane (r_2716_rvs)
   cardiolipin (1-16:0, 2-16:1, 3-16:1, 4-16:1) + 1-acylglycerophosphocholine (16:0) -> monolysocardiolipin (1-16:0, 2-16:1, 4-16:1) + phosphatidylcholine (1-16:0, 2-16:1)  (mitochondrial membrane)
   Genes: TAZ1

12639. MLCL (1-16:0, 2-16:1, 4-16:1):PC (1-16:1, 2-16:1) acyltransferase, mitochondrial membrane (r_2717_fwd)
   monolysocardiolipin (1-16:0, 2-16:1, 4-16:1) + phosphatidylcholine (1-16:1, 2-16:1) -> cardiolipin (1-16:0, 2-16:1, 3-16:1, 4-16:1) + 1-acylglycerophosphocholine (16:1)  (mitochondrial membrane)
   Genes: TAZ1

12640. MLCL (1-16:0, 2-16:1, 4-16:1):PC (1-16:1, 2-16:1) acyltransferase, mitochondrial membrane (r_2717_rvs)
   cardiolipin (1-16:0, 2-16:1, 3-16:1, 4-16:1) + 1-acylglycerophosphocholine (16:1) -> monolysocardiolipin (1-16:0, 2-16:1, 4-16:1) + phosphatidylcholine (1-16:1, 2-16:1)  (mitochondrial membrane)
   Genes: TAZ1

12641. MLCL (1-16:0, 2-16:1, 4-16:1):PC (1-18:0, 2-16:1) acyltransferase, mitochondrial membrane (r_2718_fwd)
   monolysocardiolipin (1-16:0, 2-16:1, 4-16:1) + phosphatidylcholine (1-18:0, 2-16:1) -> cardiolipin (1-16:0, 2-16:1, 3-16:1, 4-16:1) + 1-acylglycerophosphocholine (18:0)  (mitochondrial membrane)
   Genes: TAZ1

12642. MLCL (1-16:0, 2-16:1, 4-16:1):PC (1-18:0, 2-16:1) acyltransferase, mitochondrial membrane (r_2718_rvs)
   cardiolipin (1-16:0, 2-16:1, 3-16:1, 4-16:1) + 1-acylglycerophosphocholine (18:0) -> monolysocardiolipin (1-16:0, 2-16:1, 4-16:1) + phosphatidylcholine (1-18:0, 2-16:1)  (mitochondrial membrane)
   Genes: TAZ1

12643. MLCL (1-16:0, 2-16:1, 4-16:1):PC (1-18:1, 2-16:1) acyltransferase, mitochondrial membrane (r_2719_fwd)
   monolysocardiolipin (1-16:0, 2-16:1, 4-16:1) + phosphatidylcholine (1-18:1, 2-16:1) -> cardiolipin (1-16:0, 2-16:1, 3-16:1, 4-16:1) + 1-acylglycerophosphocholine (18:1)  (mitochondrial membrane)
   Genes: TAZ1

12644. MLCL (1-16:0, 2-16:1, 4-16:1):PC (1-18:1, 2-16:1) acyltransferase, mitochondrial membrane (r_2719_rvs)
   cardiolipin (1-16:0, 2-16:1, 3-16:1, 4-16:1) + 1-acylglycerophosphocholine (18:1) -> monolysocardiolipin (1-16:0, 2-16:1, 4-16:1) + phosphatidylcholine (1-18:1, 2-16:1)  (mitochondrial membrane)
   Genes: TAZ1

12645. MLCL (1-16:0, 2-16:1, 4-16:1):PC (1-16:0, 2-18:1) acyltransferase, mitochondrial membrane (r_2720_fwd)
   monolysocardiolipin (1-16:0, 2-16:1, 4-16:1) + phosphatidylcholine (1-16:0, 2-18:1) -> cardiolipin (1-16:0, 2-16:1, 3-18:1, 4-16:1) + 1-acylglycerophosphocholine (16:0)  (mitochondrial membrane)
   Genes: TAZ1

12646. MLCL (1-16:0, 2-16:1, 4-16:1):PC (1-16:1, 2-18:1) acyltransferase, mitochondrial membrane (r_2721_rvs)
   cardiolipin (1-16:0, 2-16:1, 3-18:1, 4-16:1) + 1-acylglycerophosphocholine (16:1) -> monolysocardiolipin (1-16:0, 2-16:1, 4-16:1) + phosphatidylcholine (1-16:1, 2-18:1)  (mitochondrial membrane)
   Genes: TAZ1

12647. MLCL (1-16:0, 2-16:1, 4-16:1):PC (1-16:1, 2-18:1) acyltransferase, mitochondrial membrane (r_2721_fwd)
   monolysocardiolipin (1-16:0, 2-16:1, 4-16:1) + phosphatidylcholine (1-16:1, 2-18:1) -> cardiolipin (1-16:0, 2-16:1, 3-18:1, 4-16:1) + 1-acylglycerophosphocholine (16:1)  (mitochondrial membrane)
   Genes: TAZ1

12648. MLCL (1-16:0, 2-16:1, 4-16:1):PC (1-18:0, 2-18:1) acyltransferase, mitochondrial membrane (r_2722_rvs)
   cardiolipin (1-16:0, 2-16:1, 3-18:1, 4-16:1) + 1-acylglycerophosphocholine (18:0) -> monolysocardiolipin (1-16:0, 2-16:1, 4-16:1) + phosphatidylcholine (1-18:0, 2-18:1)  (mitochondrial membrane)
   Genes: TAZ1

12649. MLCL (1-16:0, 2-16:1, 4-16:1):PC (1-18:1, 2-18:1) acyltransferase, mitochondrial membrane (r_2723_fwd)
   monolysocardiolipin (1-16:0, 2-16:1, 4-16:1) + phosphatidylcholine (1-18:1, 2-18:1) -> cardiolipin (1-16:0, 2-16:1, 3-18:1, 4-16:1) + 1-acylglycerophosphocholine (18:1)  (mitochondrial membrane)
   Genes: TAZ1

12650. MLCL (1-16:0, 2-16:1, 4-16:1):PC (1-18:1, 2-18:1) acyltransferase, mitochondrial membrane (r_2723_rvs)
   cardiolipin (1-16:0, 2-16:1, 3-18:1, 4-16:1) + 1-acylglycerophosphocholine (18:1) -> monolysocardiolipin (1-16:0, 2-16:1, 4-16:1) + phosphatidylcholine (1-18:1, 2-18:1)  (mitochondrial membrane)
   Genes: TAZ1

12651. MLCL (2-18:1, 3-16:0, 4-18:1):PC (1-18:1, 2-18:1) acyltransferase, mitochondrial membrane (r_2707_fwd)
   monolysocardiolipin (2-18:1, 3-16:0, 4-18:1) + phosphatidylcholine (1-18:1, 2-18:1) -> 1-acylglycerophosphocholine (18:1) + cardiolipin (1-18:1, 2-18:1, 3-16:0, 4-18:1)  (mitochondrial membrane)
   Genes: TAZ1

12652. MLCL (2-18:1, 3-18:1, 4-16:1):PC (1-18:1, 2-18:1) acyltransferase, mitochondrial membrane (r_2699_rvs)
   1-acylglycerophosphocholine (18:1) + cardiolipin (1-18:1, 2-18:1, 3-18:1, 4-16:1) -> monolysocardiolipin (2-18:1, 3-18:1, 4-16:1) + phosphatidylcholine (1-18:1, 2-18:1)  (mitochondrial membrane)
   Genes: TAZ1

12653. MLCL (2-18:1, 3-16:1, 4-18:1):PC (1-18:1, 2-18:1) acyltransferase, mitochondrial membrane (r_2715_fwd)
   monolysocardiolipin (2-18:1, 3-16:1, 4-18:1) + phosphatidylcholine (1-18:1, 2-18:1) -> 1-acylglycerophosphocholine (18:1) + cardiolipin (1-18:1, 2-18:1, 3-16:1, 4-18:1)  (mitochondrial membrane)
   Genes: TAZ1

12654. MLCL (2-18:1, 3-16:0, 4-18:1):PC (1-18:1, 2-18:1) acyltransferase, mitochondrial membrane (r_2707_rvs)
   1-acylglycerophosphocholine (18:1) + cardiolipin (1-18:1, 2-18:1, 3-16:0, 4-18:1) -> monolysocardiolipin (2-18:1, 3-16:0, 4-18:1) + phosphatidylcholine (1-18:1, 2-18:1)  (mitochondrial membrane)
   Genes: TAZ1

12655. MLCL (1-16:0, 2-16:1, 4-18:1):PC (1-18:1, 2-18:1) acyltransferase, mitochondrial membrane (r_2731_fwd)
   monolysocardiolipin (1-16:0, 2-16:1, 4-18:1) + phosphatidylcholine (1-18:1, 2-18:1) -> 1-acylglycerophosphocholine (18:1) + cardiolipin (1-16:0, 2-16:1, 3-18:1, 4-18:1)  (mitochondrial membrane)
   Genes: TAZ1

12656. MLCL (2-18:1, 3-16:1, 4-18:1):PC (1-18:1, 2-18:1) acyltransferase, mitochondrial membrane (r_2715_rvs)
   1-acylglycerophosphocholine (18:1) + cardiolipin (1-18:1, 2-18:1, 3-16:1, 4-18:1) -> monolysocardiolipin (2-18:1, 3-16:1, 4-18:1) + phosphatidylcholine (1-18:1, 2-18:1)  (mitochondrial membrane)
   Genes: TAZ1

12657. MLCL (2-18:1, 3-16:1, 4-18:1):PC (1-16:0, 2-18:1) acyltransferase, mitochondrial membrane (r_2712_fwd)
   monolysocardiolipin (2-18:1, 3-16:1, 4-18:1) + phosphatidylcholine (1-16:0, 2-18:1) -> 1-acylglycerophosphocholine (16:0) + cardiolipin (1-18:1, 2-18:1, 3-16:1, 4-18:1)  (mitochondrial membrane)
   Genes: TAZ1

12658. MLCL (2-18:1, 3-16:1, 4-18:1):PC (1-16:0, 2-18:1) acyltransferase, mitochondrial membrane (r_2712_rvs)
   1-acylglycerophosphocholine (16:0) + cardiolipin (1-18:1, 2-18:1, 3-16:1, 4-18:1) -> monolysocardiolipin (2-18:1, 3-16:1, 4-18:1) + phosphatidylcholine (1-16:0, 2-18:1)  (mitochondrial membrane)
   Genes: TAZ1

12659. MLCL (2-18:1, 3-16:1, 4-18:1):PC (1-16:1, 2-18:1) acyltransferase, mitochondrial membrane (r_2713_fwd)
   monolysocardiolipin (2-18:1, 3-16:1, 4-18:1) + phosphatidylcholine (1-16:1, 2-18:1) -> 1-acylglycerophosphocholine (16:1) + cardiolipin (1-18:1, 2-18:1, 3-16:1, 4-18:1)  (mitochondrial membrane)
   Genes: TAZ1

12660. MLCL (2-18:1, 3-16:1, 4-18:1):PC (1-16:1, 2-18:1) acyltransferase, mitochondrial membrane (r_2713_rvs)
   1-acylglycerophosphocholine (16:1) + cardiolipin (1-18:1, 2-18:1, 3-16:1, 4-18:1) -> monolysocardiolipin (2-18:1, 3-16:1, 4-18:1) + phosphatidylcholine (1-16:1, 2-18:1)  (mitochondrial membrane)
   Genes: TAZ1

12661. MLCL (1-16:0, 2-16:1, 4-18:1):PC (1-16:1, 2-18:1) acyltransferase, mitochondrial membrane (r_2729_fwd)
   monolysocardiolipin (1-16:0, 2-16:1, 4-18:1) + phosphatidylcholine (1-16:1, 2-18:1) -> 1-acylglycerophosphocholine (16:1) + cardiolipin (1-16:0, 2-16:1, 3-18:1, 4-18:1)  (mitochondrial membrane)
   Genes: TAZ1

12662. MLCL (1-16:0, 2-16:1, 4-18:1):PC (1-16:1, 2-16:1) acyltransferase, mitochondrial membrane (r_2725_rvs)
   cardiolipin (1-16:0, 2-16:1, 3-16:1, 4-18:1) + 1-acylglycerophosphocholine (16:1) -> monolysocardiolipin (1-16:0, 2-16:1, 4-18:1) + phosphatidylcholine (1-16:1, 2-16:1)  (mitochondrial membrane)
   Genes: TAZ1

12663. MLCL (1-16:0, 2-16:1, 4-18:1):PC (1-16:0, 2-16:1) acyltransferase, mitochondrial membrane (r_2724_fwd)
   monolysocardiolipin (1-16:0, 2-16:1, 4-18:1) + phosphatidylcholine (1-16:0, 2-16:1) -> cardiolipin (1-16:0, 2-16:1, 3-16:1, 4-18:1) + 1-acylglycerophosphocholine (16:0)  (mitochondrial membrane)
   Genes: TAZ1

12664. MLCL (1-16:0, 2-16:1, 4-18:1):PC (1-16:0, 2-16:1) acyltransferase, mitochondrial membrane (r_2724_rvs)
   cardiolipin (1-16:0, 2-16:1, 3-16:1, 4-18:1) + 1-acylglycerophosphocholine (16:0) -> monolysocardiolipin (1-16:0, 2-16:1, 4-18:1) + phosphatidylcholine (1-16:0, 2-16:1)  (mitochondrial membrane)
   Genes: TAZ1